A KEGG organism pathway
Organism: Synechococcus sp. WH 8109 (Prokaryotes > Bacteria > Cyanobacteriota > Synechococcus)
Projected from a reference pathway through KEGG orthologs, so not all of it need apply to this organism.

## Interactions and regulation (reference wiring, genes placed by orthology)
* Key: -> activation, -| inhibition, => induced expression, =| repressed expression, --- binding, -+- dissociation, ..> indirect effect, -/- lost interaction, ... state change.
* moaD --- Syncc8109_0401 [moeZR]
* moaD -> moaE
* nifS -> Syncc8109_0401 [moeZR]

## Genes
* nifS (Syncc8109_1288): putative cysteine desulfurase (class-V aminotransferase family) [K04487; EC 2.8.1.7]
* nifS (Syncc8109_2540): NifS-like aminotransferase class-V [K04487; EC 2.8.1.7]
* Syncc8109_1852: tRNA (5-methylaminomethyl-2-thiouridylate)-methyltransferase [K00566; EC 2.8.1.13]
* moaE (Syncc8109_2716): molybdenum cofactor biosynthesis protein E (molydbopterin converting factor large subunit) [K03635; EC 2.8.1.12]
* moaA (Syncc8109_2702): molybdenum cofactor biosynthesis protein A [K03639; EC 4.1.99.22]
* moaD (Syncc8109_2717): molydbenum cofactor biosynthesis protein D (molybdopterin converting factor small subunit) [K03636]
* Syncc8109_0401: Rhodanese-like protein [K21147; EC 2.7.7.80, 2.7.7.-, 2.8.1.11, 2.8.1.-]
* moaC (Syncc8109_2712): molybdenum cofactor biosynthesis protein C [K03637; EC 4.6.1.17]
* moaB1 (Syncc8109_2718): Molybdopterin binding domain protein [K03638; EC 2.7.7.75]
* Syncc8109_1835: thiamine biosynthesis protein ThiS [K03154]

The pathway described above: Sulfur relay system - Synechococcus sp. WH 8109
KEGG pathway syh04122
Class: Genetic Information Processing > Folding, sorting and degradation

Ubiquitin and ubiquitin-like proteins (Ubls) are signalling messengers that control many cellular functions, such as cell proliferation, apoptosis, and DNA repair. It is suggested that Ub-protein modification evolved from prokaryotic sulfurtransfer systems. Molybdenum cofactor (Moco) and thiamin are sulfur-containing cofactors whose biosynthesis includes a key sulfur transfer step that uses unique sulfur carrier proteins, MoaD and ThiS. Ubiquitin, MoaD, and ThiS are all structurally related proteins whose C-termini are activated through adenylation by homologous E1-like enzymes. s2T biosynthesis may share similar chemistry with Moco and thiamin synthesis. In Saccharomyces cerevisiae, Urm1 and Uba4 function as part of a ubl protein conjugation system, though they have sequence homology to bacterial sulfur-transfer enzymes and the ability to function in sulfur transfer.
